Cardiolipin Biosynthesis CL(14:0/i-16:0/i-19:0/i-22:0) (SMP0278160)

Organism: Mus musculus
Category: Metabolite Pathway / Metabolic

Description
Cardiolipin (CL) is an important component of the inner mitochondrial membrane where it constitutes about 20% of the total lipid composition. It is essential for the optimal function of numerous enzymes that are involved in mitochondrial energy metabolism (Wikipedia). Cardiolipin biosynthesis occurs mainly in the mitochondria, but there also exists an alternative synthesis route for CDP-diacylglycerol that takes place in the endoplasmic reticulum. This second route may supplement this pathway. All membrane-localized enzymes are coloured dark green in the image. First, dihydroxyacetone phosphate (or glycerone phosphate) from glycolysis is used by the cytosolic enzyme glycerol-3-phosphate dehydrogenase [NAD(+)] to synthesize sn-glycerol 3-phosphate. Second, the mitochondrial outer membrane enzyme glycerol-3-phosphate acyltransferase esterifies an acyl-group to the sn-1 position of sn-glycerol 3-phosphate to form 1-acyl-sn-glycerol 3-phosphate (lysophosphatidic acid or LPA). Third, the enzyme 1-acyl-sn-glycerol-3-phosphate acyltransferase converts LPA into phosphatidic acid (PA or 1,2-diacyl-sn-glycerol 3-phosphate) by esterifying an acyl-group to the sn-2 position of the glycerol backbone. PA is then transferred to the inner mitochondrial membrane to continue cardiolipin synthesis. Fourth, magnesium-dependent phosphatidate cytidylyltransferase catalyzes the conversion of PA into CDP-diacylglycerol. Fifth, CDP-diacylglycerol--glycerol-3-phosphate 3-phosphatidyltransferase synthesizes phosphatidylglycerophosphate (PGP). Sixth, phosphatidylglycerophosphatase and protein-tyrosine phosphatase dephosphorylates PGP to form phosphatidylglycerol (PG). Last, cardiolipin synthase catalyzes the synthesis of cardiolipin by transferring a phosphatidyl group from a second CDP-diacylglycerol to PG. It requires a divalent metal cation cofactor.

References
PMID 3027100, PMID 3755721, PMID 3015943, PMID 1721057, PMID 16682971, PMID 16141072